Vitamin B6 metabolism in Neisseria cinerea ATCC 14685
Subsystem of AGORA 1.03 Neisseria cinerea ATCC 14685, a genome-scale metabolic model of Neisseria cinerea ATCC 14685. It holds 12 reactions and 8 genes.

reaction | equation | compartment | EC | gene rule | PMID
OHPBAT: O-Phospho-4-hydroxy-L-threonine:2-oxoglutarate aminotransferase | L-glutamate(1-) + 2-Oxo-3-hydroxy-4-phosphobutanoate <=> 2-Oxoglutarate + O-Phospho-4-hydroxy-L-threonine | cytosol | 2.6.1.52 | 546262.4.peg.721 | -
4HTHRS: 4-Hydroxy-L-threonine synthase | Water + O-Phospho-4-hydroxy-L-threonine => 4-Hydroxy-L-threonine + hydrogenphosphate | cytosol | 4.2.3, 4.2.3.1 | g.2181.peg.120 | -
PDX5PS: Pyridoxine 5-phosphate synthase | 1-deoxy-D-xylulose 5-phosphate + Nicotinamide adenine dinucleotide + O-Phospho-4-hydroxy-L-threonine => carbon dioxide + 2 Water + proton + Nicotinamide adenine dinucleotide - reduced + Pyridoxine 5-phosphate + hydrogenphosphate | cytosol | - | 546262.4.peg.1064 | -
PDX5PO: Pyridoxine 5-Phosphate Oxidase | O2 + Pyridoxine 5-phosphate => Hydrogen peroxide + Pyridoxal 5-phosphate | cytosol | - | g.2181.peg.1287 | -
PDX5PO2: pyridoxine 5-phosphate oxidase (anaerboic | Nicotinamide adenine dinucleotide + Pyridoxine 5-phosphate => proton + Nicotinamide adenine dinucleotide - reduced + Pyridoxal 5-phosphate | cytosol | - | 546262.4.peg.85 | -
PHTHRDH: NAD-dependent threonine 4-phosphate dehydrogenase | Nicotinamide adenine dinucleotide + O-Phospho-4-hydroxy-L-threonine <=> 2-Amino-3-oxo-4-phosphonooxybutyrate + proton + Nicotinamide adenine dinucleotide - reduced | cytosol | - | g.2181.peg.1504 or g.2181.peg.1504 | -
AMOPBHL: 4-hydroxythreonine-4-phosphate dehydrogenase | 2-Amino-3-oxo-4-phosphonooxybutyrate + proton => 3-Amino-2-oxopropyl phosphate + carbon dioxide | cytosol | - | g.2181.peg.1504 | -
PDX5PSYN: pyridoxine 5-phosphate synthase | 3-Amino-2-oxopropyl phosphate + 1-deoxy-D-xylulose 5-phosphate => 2 Water + proton + Pyridoxine 5-phosphate + hydrogenphosphate | cytosol | - | g.2181.peg.995 | -
PYDAMK: Pyridoxamine Kinase | ATP + Pyridoxamine => ADP + proton + Pyridoxamine 5-phosphate | cytosol | 2.7.1.35 | g.2181.peg.20 | -
PYAM5POr: Pyridoxamine 5-Phosphate Oxidase | Water + O2 + Pyridoxamine 5-phosphate => Hydrogen peroxide + Ammonium + Pyridoxal 5-phosphate | cytosol | - | 546262.4.peg.85 | -
PYDXK: Pyridoxal Kinase | ATP + Pyridoxal => ADP + proton + Pyridoxal 5-phosphate | cytosol | 2.7.1.35 | g.2181.peg.20 | -
PYDXNK: Pyridoxine Kinase | ATP + Pyridoxine => ADP + proton + Pyridoxine 5-phosphate | cytosol | 2.7.1.35 | g.2181.peg.20 | -